Glycerol-3-phosphate dehydrogenase [NAD(+)], cytoplasmic (gene GPD1, UniProt P21695, HMDBP00837, locus 12q12-q13); also called GPD-C, GPDH-C (part 85 of 162)

Organism: Homo sapiens

Pathways
De Novo Triacylglycerol Biosynthesis TG(14:1(9Z)/18:2(9Z,12Z)/22:5(7Z,10Z,13Z,16Z,19Z)) (SMP20957); De Novo Triacylglycerol Biosynthesis TG(14:1(9Z)/18:2(9Z,12Z)/22:6(4Z,7Z,10Z,13Z,16Z,19Z)) (SMP20958); De Novo Triacylglycerol Biosynthesis TG(14:1(9Z)/18:2(9Z,12Z)/24:1(15Z)) (SMP20946); De Novo Triacylglycerol Biosynthesis TG(14:1(9Z)/18:3(6Z,9Z,12Z)/14:1(9Z)) (SMP20959); De Novo Triacylglycerol Biosynthesis TG(14:1(9Z)/18:3(6Z,9Z,12Z)/16:1(9Z)) (SMP20960); De Novo Triacylglycerol Biosynthesis TG(14:1(9Z)/18:3(6Z,9Z,12Z)/18:1(11Z)) (SMP20961); De Novo Triacylglycerol Biosynthesis TG(14:1(9Z)/18:3(6Z,9Z,12Z)/18:1(9Z)) (SMP20962); De Novo Triacylglycerol Biosynthesis TG(14:1(9Z)/18:3(6Z,9Z,12Z)/18:2(9Z,12Z)) (SMP20967); De Novo Triacylglycerol Biosynthesis TG(14:1(9Z)/18:3(6Z,9Z,12Z)/18:3(6Z,9Z,12Z)) (SMP20968); De Novo Triacylglycerol Biosynthesis TG(14:1(9Z)/18:3(6Z,9Z,12Z)/18:3(9Z,12Z,15Z)) (SMP20973); De Novo Triacylglycerol Biosynthesis TG(14:1(9Z)/18:3(6Z,9Z,12Z)/18:4(6Z,9Z,12Z,15Z)) (SMP20974); De Novo Triacylglycerol Biosynthesis TG(14:1(9Z)/18:3(6Z,9Z,12Z)/20:1(11Z)) (SMP20963); De Novo Triacylglycerol Biosynthesis TG(14:1(9Z)/18:3(6Z,9Z,12Z)/20:2(11Z,14Z)) (SMP32541); De Novo Triacylglycerol Biosynthesis TG(14:1(9Z)/18:3(6Z,9Z,12Z)/20:3(5Z,8Z,11Z)) (SMP20964); De Novo Triacylglycerol Biosynthesis TG(14:1(9Z)/18:3(6Z,9Z,12Z)/20:3(8Z,11Z,14Z)) (SMP32542); De Novo Triacylglycerol Biosynthesis TG(14:1(9Z)/18:3(6Z,9Z,12Z)/20:4(5Z,8Z,11Z,14Z)) (SMP20969); De Novo Triacylglycerol Biosynthesis TG(14:1(9Z)/18:3(6Z,9Z,12Z)/20:4(8Z,11Z,14Z,17Z)) (SMP20975); De Novo Triacylglycerol Biosynthesis TG(14:1(9Z)/18:3(6Z,9Z,12Z)/20:5(5Z,8Z,11Z,14Z,17Z)) (SMP20976); De Novo Triacylglycerol Biosynthesis TG(14:1(9Z)/18:3(6Z,9Z,12Z)/22:1(13Z)) (SMP20965); De Novo Triacylglycerol Biosynthesis TG(14:1(9Z)/18:3(6Z,9Z,12Z)/22:2(13Z,16Z)) (SMP20970); De Novo Triacylglycerol Biosynthesis TG(14:1(9Z)/18:3(6Z,9Z,12Z)/22:4(7Z,10Z,13Z,16Z)) (SMP20971); De Novo Triacylglycerol Biosynthesis TG(14:1(9Z)/18:3(6Z,9Z,12Z)/22:5(4Z,7Z,10Z,13Z,16Z)) (SMP20972); De Novo Triacylglycerol Biosynthesis TG(14:1(9Z)/18:3(6Z,9Z,12Z)/22:5(7Z,10Z,13Z,16Z,19Z)) (SMP20977); De Novo Triacylglycerol Biosynthesis TG(14:1(9Z)/18:3(6Z,9Z,12Z)/22:6(4Z,7Z,10Z,13Z,16Z,19Z)) (SMP20978); De Novo Triacylglycerol Biosynthesis TG(14:1(9Z)/18:3(6Z,9Z,12Z)/24:1(15Z)) (SMP20966); De Novo Triacylglycerol Biosynthesis TG(14:1(9Z)/18:3(9Z,12Z,15Z)/14:1(9Z)) (SMP21060); De Novo Triacylglycerol Biosynthesis TG(14:1(9Z)/18:3(9Z,12Z,15Z)/16:1(9Z)) (SMP21061); De Novo Triacylglycerol Biosynthesis TG(14:1(9Z)/18:3(9Z,12Z,15Z)/18:1(11Z)) (SMP21062); De Novo Triacylglycerol Biosynthesis TG(14:1(9Z)/18:3(9Z,12Z,15Z)/18:1(9Z)) (SMP21063); De Novo Triacylglycerol Biosynthesis TG(14:1(9Z)/18:3(9Z,12Z,15Z)/18:2(9Z,12Z)) (SMP21068); De Novo Triacylglycerol Biosynthesis TG(14:1(9Z)/18:3(9Z,12Z,15Z)/18:3(6Z,9Z,12Z)) (SMP21069); De Novo Triacylglycerol Biosynthesis TG(14:1(9Z)/18:3(9Z,12Z,15Z)/18:3(9Z,12Z,15Z)) (SMP21074); De Novo Triacylglycerol Biosynthesis TG(14:1(9Z)/18:3(9Z,12Z,15Z)/18:4(6Z,9Z,12Z,15Z)) (SMP21075); De Novo Triacylglycerol Biosynthesis TG(14:1(9Z)/18:3(9Z,12Z,15Z)/20:1(11Z)) (SMP21064); De Novo Triacylglycerol Biosynthesis TG(14:1(9Z)/18:3(9Z,12Z,15Z)/20:2(11Z,14Z)) (SMP32543); De Novo Triacylglycerol Biosynthesis TG(14:1(9Z)/18:3(9Z,12Z,15Z)/20:3(5Z,8Z,11Z)) (SMP21065); De Novo Triacylglycerol Biosynthesis TG(14:1(9Z)/18:3(9Z,12Z,15Z)/20:3(8Z,11Z,14Z)) (SMP32544); De Novo Triacylglycerol Biosynthesis TG(14:1(9Z)/18:3(9Z,12Z,15Z)/20:4(5Z,8Z,11Z,14Z)) (SMP21070); De Novo Triacylglycerol Biosynthesis TG(14:1(9Z)/18:3(9Z,12Z,15Z)/20:4(8Z,11Z,14Z,17Z)) (SMP21076); De Novo Triacylglycerol Biosynthesis TG(14:1(9Z)/18:3(9Z,12Z,15Z)/20:5(5Z,8Z,11Z,14Z,17Z)) (SMP21077); De Novo Triacylglycerol Biosynthesis TG(14:1(9Z)/18:3(9Z,12Z,15Z)/22:1(13Z)) (SMP21066); De Novo Triacylglycerol Biosynthesis TG(14:1(9Z)/18:3(9Z,12Z,15Z)/22:2(13Z,16Z)) (SMP21071); De Novo Triacylglycerol Biosynthesis TG(14:1(9Z)/18:3(9Z,12Z,15Z)/22:4(7Z,10Z,13Z,16Z)) (SMP21072); De Novo Triacylglycerol Biosynthesis TG(14:1(9Z)/18:3(9Z,12Z,15Z)/22:5(4Z,7Z,10Z,13Z,16Z)) (SMP21073); De Novo Triacylglycerol Biosynthesis TG(14:1(9Z)/18:3(9Z,12Z,15Z)/22:5(7Z,10Z,13Z,16Z,19Z)) (SMP21078); De Novo Triacylglycerol Biosynthesis TG(14:1(9Z)/18:3(9Z,12Z,15Z)/22:6(4Z,7Z,10Z,13Z,16Z,19Z)) (SMP21079); De Novo Triacylglycerol Biosynthesis TG(14:1(9Z)/18:3(9Z,12Z,15Z)/24:1(15Z)) (SMP21067); De Novo Triacylglycerol Biosynthesis TG(14:1(9Z)/18:4(6Z,9Z,12Z,15Z)/14:1(9Z)) (SMP21080); De Novo Triacylglycerol Biosynthesis TG(14:1(9Z)/18:4(6Z,9Z,12Z,15Z)/16:1(9Z)) (SMP21081); De Novo Triacylglycerol Biosynthesis TG(14:1(9Z)/18:4(6Z,9Z,12Z,15Z)/18:1(11Z)) (SMP21082); De Novo Triacylglycerol Biosynthesis TG(14:1(9Z)/18:4(6Z,9Z,12Z,15Z)/18:1(9Z)) (SMP21083); De Novo Triacylglycerol Biosynthesis TG(14:1(9Z)/18:4(6Z,9Z,12Z,15Z)/18:2(9Z,12Z)) (SMP21088); De Novo Triacylglycerol Biosynthesis TG(14:1(9Z)/18:4(6Z,9Z,12Z,15Z)/18:3(6Z,9Z,12Z)) (SMP21089); De Novo Triacylglycerol Biosynthesis TG(14:1(9Z)/18:4(6Z,9Z,12Z,15Z)/18:3(9Z,12Z,15Z)) (SMP21094); De Novo Triacylglycerol Biosynthesis TG(14:1(9Z)/18:4(6Z,9Z,12Z,15Z)/18:4(6Z,9Z,12Z,15Z)) (SMP21095); De Novo Triacylglycerol Biosynthesis TG(14:1(9Z)/18:4(6Z,9Z,12Z,15Z)/20:1(11Z)) (SMP21084); De Novo Triacylglycerol Biosynthesis TG(14:1(9Z)/18:4(6Z,9Z,12Z,15Z)/20:2(11Z,14Z)) (SMP32545); De Novo Triacylglycerol Biosynthesis TG(14:1(9Z)/18:4(6Z,9Z,12Z,15Z)/20:3(5Z,8Z,11Z)) (SMP21085); De Novo Triacylglycerol Biosynthesis TG(14:1(9Z)/18:4(6Z,9Z,12Z,15Z)/20:3(8Z,11Z,14Z)) (SMP32546); De Novo Triacylglycerol Biosynthesis TG(14:1(9Z)/18:4(6Z,9Z,12Z,15Z)/20:4(5Z,8Z,11Z,14Z)) (SMP21090); De Novo Triacylglycerol Biosynthesis TG(14:1(9Z)/18:4(6Z,9Z,12Z,15Z)/20:4(8Z,11Z,14Z,17Z)) (SMP21096); De Novo Triacylglycerol Biosynthesis TG(14:1(9Z)/18:4(6Z,9Z,12Z,15Z)/20:5(5Z,8Z,11Z,14Z,17Z)) (SMP21097); De Novo Triacylglycerol Biosynthesis TG(14:1(9Z)/18:4(6Z,9Z,12Z,15Z)/22:1(13Z)) (SMP21086); De Novo Triacylglycerol Biosynthesis TG(14:1(9Z)/18:4(6Z,9Z,12Z,15Z)/22:2(13Z,16Z)) (SMP21091); De Novo Triacylglycerol Biosynthesis TG(14:1(9Z)/18:4(6Z,9Z,12Z,15Z)/22:4(7Z,10Z,13Z,16Z)) (SMP21092); De Novo Triacylglycerol Biosynthesis TG(14:1(9Z)/18:4(6Z,9Z,12Z,15Z)/22:5(4Z,7Z,10Z,13Z,16Z)) (SMP21093); De Novo Triacylglycerol Biosynthesis TG(14:1(9Z)/18:4(6Z,9Z,12Z,15Z)/22:5(7Z,10Z,13Z,16Z,19Z)) (SMP21098); De Novo Triacylglycerol Biosynthesis TG(14:1(9Z)/18:4(6Z,9Z,12Z,15Z)/22:6(4Z,7Z,10Z,13Z,16Z,19Z)) (SMP21099); De Novo Triacylglycerol Biosynthesis TG(14:1(9Z)/18:4(6Z,9Z,12Z,15Z)/24:1(15Z)) (SMP21087); De Novo Triacylglycerol Biosynthesis TG(14:1(9Z)/20:0/14:1(9Z)) (SMP20719); De Novo Triacylglycerol Biosynthesis TG(14:1(9Z)/20:0/16:1(9Z)) (SMP20720); De Novo Triacylglycerol Biosynthesis TG(14:1(9Z)/20:0/18:1(11Z)) (SMP20721); De Novo Triacylglycerol Biosynthesis TG(14:1(9Z)/20:0/18:1(9Z)) (SMP20722); De Novo Triacylglycerol Biosynthesis TG(14:1(9Z)/20:0/18:2(9Z,12Z)) (SMP20727); De Novo Triacylglycerol Biosynthesis TG(14:1(9Z)/20:0/18:3(6Z,9Z,12Z)) (SMP20728); De Novo Triacylglycerol Biosynthesis TG(14:1(9Z)/20:0/18:3(9Z,12Z,15Z)) (SMP20733); De Novo Triacylglycerol Biosynthesis TG(14:1(9Z)/20:0/18:4(6Z,9Z,12Z,15Z)) (SMP20734); De Novo Triacylglycerol Biosynthesis TG(14:1(9Z)/20:0/20:1(11Z)) (SMP20723); De Novo Triacylglycerol Biosynthesis TG(14:1(9Z)/20:0/20:2(11Z,14Z)) (SMP32547); De Novo Triacylglycerol Biosynthesis TG(14:1(9Z)/20:0/20:3(5Z,8Z,11Z)) (SMP20724); De Novo Triacylglycerol Biosynthesis TG(14:1(9Z)/20:0/20:3(8Z,11Z,14Z)) (SMP32548); De Novo Triacylglycerol Biosynthesis TG(14:1(9Z)/20:0/20:4(5Z,8Z,11Z,14Z)) (SMP20729); De Novo Triacylglycerol Biosynthesis TG(14:1(9Z)/20:0/20:4(8Z,11Z,14Z,17Z)) (SMP20735); De Novo Triacylglycerol Biosynthesis TG(14:1(9Z)/20:0/20:5(5Z,8Z,11Z,14Z,17Z)) (SMP20736); De Novo Triacylglycerol Biosynthesis TG(14:1(9Z)/20:0/22:1(13Z)) (SMP20725); De Novo Triacylglycerol Biosynthesis TG(14:1(9Z)/20:0/22:2(13Z,16Z)) (SMP20730); De Novo Triacylglycerol Biosynthesis TG(14:1(9Z)/20:0/22:4(7Z,10Z,13Z,16Z)) (SMP20731); De Novo Triacylglycerol Biosynthesis TG(14:1(9Z)/20:0/22:5(4Z,7Z,10Z,13Z,16Z)) (SMP20732); De Novo Triacylglycerol Biosynthesis TG(14:1(9Z)/20:0/22:5(7Z,10Z,13Z,16Z,19Z)) (SMP20737); De Novo Triacylglycerol Biosynthesis TG(14:1(9Z)/20:0/22:6(4Z,7Z,10Z,13Z,16Z,19Z)) (SMP20738); De Novo Triacylglycerol Biosynthesis TG(14:1(9Z)/20:0/24:1(15Z)) (SMP20726); De Novo Triacylglycerol Biosynthesis TG(14:1(9Z)/20:1(11Z)/14:1(9Z)) (SMP20859); De Novo Triacylglycerol Biosynthesis TG(14:1(9Z)/20:1(11Z)/16:1(9Z)) (SMP20860); De Novo Triacylglycerol Biosynthesis TG(14:1(9Z)/20:1(11Z)/18:1(11Z)) (SMP20861); De Novo Triacylglycerol Biosynthesis TG(14:1(9Z)/20:1(11Z)/18:1(9Z)) (SMP20862); De Novo Triacylglycerol Biosynthesis TG(14:1(9Z)/20:1(11Z)/18:2(9Z,12Z)) (SMP20867); De Novo Triacylglycerol Biosynthesis TG(14:1(9Z)/20:1(11Z)/18:3(6Z,9Z,12Z)) (SMP20868); De Novo Triacylglycerol Biosynthesis TG(14:1(9Z)/20:1(11Z)/18:3(9Z,12Z,15Z)) (SMP20873); De Novo Triacylglycerol Biosynthesis TG(14:1(9Z)/20:1(11Z)/18:4(6Z,9Z,12Z,15Z)) (SMP20874); De Novo Triacylglycerol Biosynthesis TG(14:1(9Z)/20:1(11Z)/20:1(11Z)) (SMP20863); De Novo Triacylglycerol Biosynthesis TG(14:1(9Z)/20:1(11Z)/20:2(11Z,14Z)) (SMP32549); De Novo Triacylglycerol Biosynthesis TG(14:1(9Z)/20:1(11Z)/20:3(5Z,8Z,11Z)) (SMP20864); De Novo Triacylglycerol Biosynthesis TG(14:1(9Z)/20:1(11Z)/20:3(8Z,11Z,14Z)) (SMP32550); De Novo Triacylglycerol Biosynthesis TG(14:1(9Z)/20:1(11Z)/20:4(5Z,8Z,11Z,14Z)) (SMP20869); De Novo Triacylglycerol Biosynthesis TG(14:1(9Z)/20:1(11Z)/20:4(8Z,11Z,14Z,17Z)) (SMP20875); De Novo Triacylglycerol Biosynthesis TG(14:1(9Z)/20:1(11Z)/20:5(5Z,8Z,11Z,14Z,17Z)) (SMP20876); De Novo Triacylglycerol Biosynthesis TG(14:1(9Z)/20:1(11Z)/22:1(13Z)) (SMP20865); De Novo Triacylglycerol Biosynthesis TG(14:1(9Z)/20:1(11Z)/22:2(13Z,16Z)) (SMP20870); De Novo Triacylglycerol Biosynthesis TG(14:1(9Z)/20:1(11Z)/22:4(7Z,10Z,13Z,16Z)) (SMP20871); De Novo Triacylglycerol Biosynthesis TG(14:1(9Z)/20:1(11Z)/22:5(4Z,7Z,10Z,13Z,16Z)) (SMP20872); De Novo Triacylglycerol Biosynthesis TG(14:1(9Z)/20:1(11Z)/22:5(7Z,10Z,13Z,16Z,19Z)) (SMP20877); De Novo Triacylglycerol Biosynthesis TG(14:1(9Z)/20:1(11Z)/22:6(4Z,7Z,10Z,13Z,16Z,19Z)) (SMP20878); De Novo Triacylglycerol Biosynthesis TG(14:1(9Z)/20:1(11Z)/24:1(15Z)) (SMP20866); De Novo Triacylglycerol Biosynthesis TG(14:1(9Z)/20:2(11Z,14Z)/14:1(9Z)) (SMP32551); De Novo Triacylglycerol Biosynthesis TG(14:1(9Z)/20:2(11Z,14Z)/16:1(9Z)) (SMP32552); De Novo Triacylglycerol Biosynthesis TG(14:1(9Z)/20:2(11Z,14Z)/18:1(11Z)) (SMP32553); De Novo Triacylglycerol Biosynthesis TG(14:1(9Z)/20:2(11Z,14Z)/18:1(9Z)) (SMP32554); De Novo Triacylglycerol Biosynthesis TG(14:1(9Z)/20:2(11Z,14Z)/18:2(9Z,12Z)) (SMP32555); De Novo Triacylglycerol Biosynthesis TG(14:1(9Z)/20:2(11Z,14Z)/18:3(6Z,9Z,12Z)) (SMP32556); De Novo Triacylglycerol Biosynthesis TG(14:1(9Z)/20:2(11Z,14Z)/18:3(9Z,12Z,15Z)) (SMP32557); De Novo Triacylglycerol Biosynthesis TG(14:1(9Z)/20:2(11Z,14Z)/18:4(6Z,9Z,12Z,15Z)) (SMP32558); De Novo Triacylglycerol Biosynthesis TG(14:1(9Z)/20:2(11Z,14Z)/20:1(11Z)) (SMP32559); De Novo Triacylglycerol Biosynthesis TG(14:1(9Z)/20:2(11Z,14Z)/20:2(11Z,14Z)) (SMP32560); De Novo Triacylglycerol Biosynthesis TG(14:1(9Z)/20:2(11Z,14Z)/20:3(5Z,8Z,11Z)) (SMP32561); De Novo Triacylglycerol Biosynthesis TG(14:1(9Z)/20:2(11Z,14Z)/20:3(8Z,11Z,14Z)) (SMP32562); De Novo Triacylglycerol Biosynthesis TG(14:1(9Z)/20:2(11Z,14Z)/20:4(5Z,8Z,11Z,14Z)) (SMP32563); De Novo Triacylglycerol Biosynthesis TG(14:1(9Z)/20:2(11Z,14Z)/20:4(8Z,11Z,14Z,17Z)) (SMP32564); De Novo Triacylglycerol Biosynthesis TG(14:1(9Z)/20:2(11Z,14Z)/20:5(5Z,8Z,11Z,14Z,17Z)) (SMP32565); De Novo Triacylglycerol Biosynthesis TG(14:1(9Z)/20:2(11Z,14Z)/22:1(13Z)) (SMP32566); De Novo Triacylglycerol Biosynthesis TG(14:1(9Z)/20:2(11Z,14Z)/22:2(13Z,16Z)) (SMP32567); De Novo Triacylglycerol Biosynthesis TG(14:1(9Z)/20:2(11Z,14Z)/22:4(7Z,10Z,13Z,16Z)) (SMP32568); De Novo Triacylglycerol Biosynthesis TG(14:1(9Z)/20:2(11Z,14Z)/22:5(4Z,7Z,10Z,13Z,16Z)) (SMP32569); De Novo Triacylglycerol Biosynthesis TG(14:1(9Z)/20:2(11Z,14Z)/22:5(7Z,10Z,13Z,16Z,19Z)) (SMP32570); De Novo Triacylglycerol Biosynthesis TG(14:1(9Z)/20:2(11Z,14Z)/22:6(4Z,7Z,10Z,13Z,16Z,19Z)) (SMP32571); De Novo Triacylglycerol Biosynthesis TG(14:1(9Z)/20:2(11Z,14Z)/24:1(15Z)) (SMP32572); De Novo Triacylglycerol Biosynthesis TG(14:1(9Z)/20:3(5Z,8Z,11Z)/14:1(9Z)) (SMP20879); De Novo Triacylglycerol Biosynthesis TG(14:1(9Z)/20:3(5Z,8Z,11Z)/16:1(9Z)) (SMP20880); De Novo Triacylglycerol Biosynthesis TG(14:1(9Z)/20:3(5Z,8Z,11Z)/18:1(11Z)) (SMP20881); De Novo Triacylglycerol Biosynthesis TG(14:1(9Z)/20:3(5Z,8Z,11Z)/18:1(9Z)) (SMP20882); De Novo Triacylglycerol Biosynthesis TG(14:1(9Z)/20:3(5Z,8Z,11Z)/18:2(9Z,12Z)) (SMP20887); De Novo Triacylglycerol Biosynthesis TG(14:1(9Z)/20:3(5Z,8Z,11Z)/18:3(6Z,9Z,12Z)) (SMP20888); De Novo Triacylglycerol Biosynthesis TG(14:1(9Z)/20:3(5Z,8Z,11Z)/18:3(9Z,12Z,15Z)) (SMP20893); De Novo Triacylglycerol Biosynthesis TG(14:1(9Z)/20:3(5Z,8Z,11Z)/18:4(6Z,9Z,12Z,15Z)) (SMP20894); De Novo Triacylglycerol Biosynthesis TG(14:1(9Z)/20:3(5Z,8Z,11Z)/20:1(11Z)) (SMP20883); De Novo Triacylglycerol Biosynthesis TG(14:1(9Z)/20:3(5Z,8Z,11Z)/20:2(11Z,14Z)) (SMP32573); De Novo Triacylglycerol Biosynthesis TG(14:1(9Z)/20:3(5Z,8Z,11Z)/20:3(5Z,8Z,11Z)) (SMP20884); De Novo Triacylglycerol Biosynthesis TG(14:1(9Z)/20:3(5Z,8Z,11Z)/20:3(8Z,11Z,14Z)) (SMP32574); De Novo Triacylglycerol Biosynthesis TG(14:1(9Z)/20:3(5Z,8Z,11Z)/20:4(5Z,8Z,11Z,14Z)) (SMP20889); De Novo Triacylglycerol Biosynthesis TG(14:1(9Z)/20:3(5Z,8Z,11Z)/20:4(8Z,11Z,14Z,17Z)) (SMP20895); De Novo Triacylglycerol Biosynthesis TG(14:1(9Z)/20:3(5Z,8Z,11Z)/20:5(5Z,8Z,11Z,14Z,17Z)) (SMP20896); De Novo Triacylglycerol Biosynthesis TG(14:1(9Z)/20:3(5Z,8Z,11Z)/22:1(13Z)) (SMP20885); De Novo Triacylglycerol Biosynthesis TG(14:1(9Z)/20:3(5Z,8Z,11Z)/22:2(13Z,16Z)) (SMP20890); De Novo Triacylglycerol Biosynthesis TG(14:1(9Z)/20:3(5Z,8Z,11Z)/22:4(7Z,10Z,13Z,16Z)) (SMP20891); De Novo Triacylglycerol Biosynthesis TG(14:1(9Z)/20:3(5Z,8Z,11Z)/22:5(4Z,7Z,10Z,13Z,16Z)) (SMP20892); De Novo Triacylglycerol Biosynthesis TG(14:1(9Z)/20:3(5Z,8Z,11Z)/22:5(7Z,10Z,13Z,16Z,19Z)) (SMP20897); De Novo Triacylglycerol Biosynthesis TG(14:1(9Z)/20:3(5Z,8Z,11Z)/22:6(4Z,7Z,10Z,13Z,16Z,19Z)) (SMP20898); De Novo Triacylglycerol Biosynthesis TG(14:1(9Z)/20:3(5Z,8Z,11Z)/24:1(15Z)) (SMP20886); De Novo Triacylglycerol Biosynthesis TG(14:1(9Z)/20:3(8Z,11Z,14Z)/14:1(9Z)) (SMP32575); De Novo Triacylglycerol Biosynthesis TG(14:1(9Z)/20:3(8Z,11Z,14Z)/16:1(9Z)) (SMP32576); De Novo Triacylglycerol Biosynthesis TG(14:1(9Z)/20:3(8Z,11Z,14Z)/18:1(11Z)) (SMP32577); De Novo Triacylglycerol Biosynthesis TG(14:1(9Z)/20:3(8Z,11Z,14Z)/18:1(9Z)) (SMP32578); De Novo Triacylglycerol Biosynthesis TG(14:1(9Z)/20:3(8Z,11Z,14Z)/18:2(9Z,12Z)) (SMP32579); De Novo Triacylglycerol Biosynthesis TG(14:1(9Z)/20:3(8Z,11Z,14Z)/18:3(6Z,9Z,12Z)) (SMP32580); De Novo Triacylglycerol Biosynthesis TG(14:1(9Z)/20:3(8Z,11Z,14Z)/18:3(9Z,12Z,15Z)) (SMP32581); De Novo Triacylglycerol Biosynthesis TG(14:1(9Z)/20:3(8Z,11Z,14Z)/18:4(6Z,9Z,12Z,15Z)) (SMP32582); De Novo Triacylglycerol Biosynthesis TG(14:1(9Z)/20:3(8Z,11Z,14Z)/20:1(11Z)) (SMP32583); De Novo Triacylglycerol Biosynthesis TG(14:1(9Z)/20:3(8Z,11Z,14Z)/20:2(11Z,14Z)) (SMP32584); De Novo Triacylglycerol Biosynthesis TG(14:1(9Z)/20:3(8Z,11Z,14Z)/20:3(5Z,8Z,11Z)) (SMP32585); De Novo Triacylglycerol Biosynthesis TG(14:1(9Z)/20:3(8Z,11Z,14Z)/20:3(8Z,11Z,14Z)) (SMP32586); De Novo Triacylglycerol Biosynthesis TG(14:1(9Z)/20:3(8Z,11Z,14Z)/20:4(5Z,8Z,11Z,14Z)) (SMP32587); De Novo Triacylglycerol Biosynthesis TG(14:1(9Z)/20:3(8Z,11Z,14Z)/20:4(8Z,11Z,14Z,17Z)) (SMP32588); De Novo Triacylglycerol Biosynthesis TG(14:1(9Z)/20:3(8Z,11Z,14Z)/20:5(5Z,8Z,11Z,14Z,17Z)) (SMP32589); De Novo Triacylglycerol Biosynthesis TG(14:1(9Z)/20:3(8Z,11Z,14Z)/22:1(13Z)) (SMP32590); De Novo Triacylglycerol Biosynthesis TG(14:1(9Z)/20:3(8Z,11Z,14Z)/22:2(13Z,16Z)) (SMP32591); De Novo Triacylglycerol Biosynthesis TG(14:1(9Z)/20:3(8Z,11Z,14Z)/22:4(7Z,10Z,13Z,16Z)) (SMP32592); De Novo Triacylglycerol Biosynthesis TG(14:1(9Z)/20:3(8Z,11Z,14Z)/22:5(4Z,7Z,10Z,13Z,16Z)) (SMP32593); De Novo Triacylglycerol Biosynthesis TG(14:1(9Z)/20:3(8Z,11Z,14Z)/22:5(7Z,10Z,13Z,16Z,19Z)) (SMP32594); De Novo Triacylglycerol Biosynthesis TG(14:1(9Z)/20:3(8Z,11Z,14Z)/22:6(4Z,7Z,10Z,13Z,16Z,19Z)) (SMP32595); De Novo Triacylglycerol Biosynthesis TG(14:1(9Z)/20:3(8Z,11Z,14Z)/24:1(15Z)) (SMP32596); De Novo Triacylglycerol Biosynthesis TG(14:1(9Z)/20:4(5Z,8Z,11Z,14Z)/14:1(9Z)) (SMP20979); De Novo Triacylglycerol Biosynthesis TG(14:1(9Z)/20:4(5Z,8Z,11Z,14Z)/16:1(9Z)) (SMP20980); De Novo Triacylglycerol Biosynthesis TG(14:1(9Z)/20:4(5Z,8Z,11Z,14Z)/18:1(11Z)) (SMP20981); De Novo Triacylglycerol Biosynthesis TG(14:1(9Z)/20:4(5Z,8Z,11Z,14Z)/18:1(9Z)) (SMP20982); De Novo Triacylglycerol Biosynthesis TG(14:1(9Z)/20:4(5Z,8Z,11Z,14Z)/18:2(9Z,12Z)) (SMP20988); De Novo Triacylglycerol Biosynthesis TG(14:1(9Z)/20:4(5Z,8Z,11Z,14Z)/18:3(6Z,9Z,12Z)) (SMP20989); De Novo Triacylglycerol Biosynthesis TG(14:1(9Z)/20:4(5Z,8Z,11Z,14Z)/18:3(9Z,12Z,15Z)) (SMP20994); De Novo Triacylglycerol Biosynthesis TG(14:1(9Z)/20:4(5Z,8Z,11Z,14Z)/18:4(6Z,9Z,12Z,15Z)) (SMP20995); De Novo Triacylglycerol Biosynthesis TG(14:1(9Z)/20:4(5Z,8Z,11Z,14Z)/20:1(11Z)) (SMP20983); De Novo Triacylglycerol Biosynthesis TG(14:1(9Z)/20:4(5Z,8Z,11Z,14Z)/20:2(11Z,14Z)) (SMP32597); De Novo Triacylglycerol Biosynthesis TG(14:1(9Z)/20:4(5Z,8Z,11Z,14Z)/20:3(5Z,8Z,11Z)) (SMP20984); De Novo Triacylglycerol Biosynthesis TG(14:1(9Z)/20:4(5Z,8Z,11Z,14Z)/20:3(8Z,11Z,14Z)) (SMP32598); De Novo Triacylglycerol Biosynthesis TG(14:1(9Z)/20:4(5Z,8Z,11Z,14Z)/20:4(5Z,8Z,11Z,14Z)) (SMP20990); De Novo Triacylglycerol Biosynthesis TG(14:1(9Z)/20:4(5Z,8Z,11Z,14Z)/20:4(8Z,11Z,14Z,17Z)) (SMP20996); De Novo Triacylglycerol Biosynthesis TG(14:1(9Z)/20:4(5Z,8Z,11Z,14Z)/20:5(5Z,8Z,11Z,14Z,17Z)) (SMP20997); De Novo Triacylglycerol Biosynthesis TG(14:1(9Z)/20:4(5Z,8Z,11Z,14Z)/22:1(13Z)) (SMP20985); De Novo Triacylglycerol Biosynthesis TG(14:1(9Z)/20:4(5Z,8Z,11Z,14Z)/22:2(13Z,16Z)) (SMP20991); De Novo Triacylglycerol Biosynthesis TG(14:1(9Z)/20:4(5Z,8Z,11Z,14Z)/22:4(7Z,10Z,13Z,16Z)) (SMP20992); De Novo Triacylglycerol Biosynthesis TG(14:1(9Z)/20:4(5Z,8Z,11Z,14Z)/22:5(4Z,7Z,10Z,13Z,16Z)) (SMP20993); De Novo Triacylglycerol Biosynthesis TG(14:1(9Z)/20:4(5Z,8Z,11Z,14Z)/22:5(7Z,10Z,13Z,16Z,19Z)) (SMP20998); De Novo Triacylglycerol Biosynthesis TG(14:1(9Z)/20:4(5Z,8Z,11Z,14Z)/22:6(4Z,7Z,10Z,13Z,16Z,19Z)) (SMP20999); De Novo Triacylglycerol Biosynthesis TG(14:1(9Z)/20:4(5Z,8Z,11Z,14Z)/24:1(15Z)) (SMP20987); De Novo Triacylglycerol Biosynthesis TG(14:1(9Z)/20:4(8Z,11Z,14Z,17Z)/14:1(9Z)) (SMP21100); De Novo Triacylglycerol Biosynthesis TG(14:1(9Z)/20:4(8Z,11Z,14Z,17Z)/16:1(9Z)) (SMP21101); De Novo Triacylglycerol Biosynthesis TG(14:1(9Z)/20:4(8Z,11Z,14Z,17Z)/18:1(11Z)) (SMP21102); De Novo Triacylglycerol Biosynthesis TG(14:1(9Z)/20:4(8Z,11Z,14Z,17Z)/18:1(9Z)) (SMP21103); De Novo Triacylglycerol Biosynthesis TG(14:1(9Z)/20:4(8Z,11Z,14Z,17Z)/18:2(9Z,12Z)) (SMP21108); De Novo Triacylglycerol Biosynthesis TG(14:1(9Z)/20:4(8Z,11Z,14Z,17Z)/18:3(6Z,9Z,12Z)) (SMP21109); De Novo Triacylglycerol Biosynthesis TG(14:1(9Z)/20:4(8Z,11Z,14Z,17Z)/18:3(9Z,12Z,15Z)) (SMP21114); De Novo Triacylglycerol Biosynthesis TG(14:1(9Z)/20:4(8Z,11Z,14Z,17Z)/18:4(6Z,9Z,12Z,15Z)) (SMP21115); De Novo Triacylglycerol Biosynthesis TG(14:1(9Z)/20:4(8Z,11Z,14Z,17Z)/20:1(11Z)) (SMP21104); De Novo Triacylglycerol Biosynthesis TG(14:1(9Z)/20:4(8Z,11Z,14Z,17Z)/20:2(11Z,14Z)) (SMP32599); De Novo Triacylglycerol Biosynthesis TG(14:1(9Z)/20:4(8Z,11Z,14Z,17Z)/20:3(5Z,8Z,11Z)) (SMP21105); De Novo Triacylglycerol Biosynthesis TG(14:1(9Z)/20:4(8Z,11Z,14Z,17Z)/20:3(8Z,11Z,14Z)) (SMP32600); De Novo Triacylglycerol Biosynthesis TG(14:1(9Z)/20:4(8Z,11Z,14Z,17Z)/20:4(5Z,8Z,11Z,14Z)) (SMP21110); De Novo Triacylglycerol Biosynthesis TG(14:1(9Z)/20:4(8Z,11Z,14Z,17Z)/20:4(8Z,11Z,14Z,17Z)) (SMP21116); De Novo Triacylglycerol Biosynthesis TG(14:1(9Z)/20:4(8Z,11Z,14Z,17Z)/20:5(5Z,8Z,11Z,14Z,17Z)) (SMP21117); De Novo Triacylglycerol Biosynthesis TG(14:1(9Z)/20:4(8Z,11Z,14Z,17Z)/22:1(13Z)) (SMP21106); De Novo Triacylglycerol Biosynthesis TG(14:1(9Z)/20:4(8Z,11Z,14Z,17Z)/22:2(13Z,16Z)) (SMP21111); De Novo Triacylglycerol Biosynthesis TG(14:1(9Z)/20:4(8Z,11Z,14Z,17Z)/22:4(7Z,10Z,13Z,16Z)) (SMP21112); De Novo Triacylglycerol Biosynthesis TG(14:1(9Z)/20:4(8Z,11Z,14Z,17Z)/22:5(4Z,7Z,10Z,13Z,16Z)) (SMP21113); De Novo Triacylglycerol Biosynthesis TG(14:1(9Z)/20:4(8Z,11Z,14Z,17Z)/22:5(7Z,10Z,13Z,16Z,19Z)) (SMP21118); De Novo Triacylglycerol Biosynthesis TG(14:1(9Z)/20:4(8Z,11Z,14Z,17Z)/22:6(4Z,7Z,10Z,13Z,16Z,19Z)) (SMP21119); De Novo Triacylglycerol Biosynthesis TG(14:1(9Z)/20:4(8Z,11Z,14Z,17Z)/24:1(15Z)) (SMP21107); De Novo Triacylglycerol Biosynthesis TG(14:1(9Z)/20:5(5Z,8Z,11Z,14Z,17Z)/14:1(9Z)) (SMP21120); De Novo Triacylglycerol Biosynthesis TG(14:1(9Z)/20:5(5Z,8Z,11Z,14Z,17Z)/16:1(9Z)) (SMP21121); De Novo Triacylglycerol Biosynthesis TG(14:1(9Z)/20:5(5Z,8Z,11Z,14Z,17Z)/18:1(11Z)) (SMP21122); De Novo Triacylglycerol Biosynthesis TG(14:1(9Z)/20:5(5Z,8Z,11Z,14Z,17Z)/18:1(9Z)) (SMP21123); De Novo Triacylglycerol Biosynthesis TG(14:1(9Z)/20:5(5Z,8Z,11Z,14Z,17Z)/18:2(9Z,12Z)) (SMP21128); De Novo Triacylglycerol Biosynthesis TG(14:1(9Z)/20:5(5Z,8Z,11Z,14Z,17Z)/18:3(6Z,9Z,12Z)) (SMP21129); De Novo Triacylglycerol Biosynthesis TG(14:1(9Z)/20:5(5Z,8Z,11Z,14Z,17Z)/18:3(9Z,12Z,15Z)) (SMP21134); De Novo Triacylglycerol Biosynthesis TG(14:1(9Z)/20:5(5Z,8Z,11Z,14Z,17Z)/18:4(6Z,9Z,12Z,15Z)) (SMP21135); De Novo Triacylglycerol Biosynthesis TG(14:1(9Z)/20:5(5Z,8Z,11Z,14Z,17Z)/20:1(11Z)) (SMP21124); De Novo Triacylglycerol Biosynthesis TG(14:1(9Z)/20:5(5Z,8Z,11Z,14Z,17Z)/20:2(11Z,14Z)) (SMP32601); De Novo Triacylglycerol Biosynthesis TG(14:1(9Z)/20:5(5Z,8Z,11Z,14Z,17Z)/20:3(5Z,8Z,11Z)) (SMP21125); De Novo Triacylglycerol Biosynthesis TG(14:1(9Z)/20:5(5Z,8Z,11Z,14Z,17Z)/20:3(8Z,11Z,14Z)) (SMP32602); De Novo Triacylglycerol Biosynthesis TG(14:1(9Z)/20:5(5Z,8Z,11Z,14Z,17Z)/20:4(5Z,8Z,11Z,14Z)) (SMP21130); De Novo Triacylglycerol Biosynthesis TG(14:1(9Z)/20:5(5Z,8Z,11Z,14Z,17Z)/20:4(8Z,11Z,14Z,17Z)) (SMP21136); De Novo Triacylglycerol Biosynthesis TG(14:1(9Z)/20:5(5Z,8Z,11Z,14Z,17Z)/20:5(5Z,8Z,11Z,14Z,17Z)) (SMP21137); De Novo Triacylglycerol Biosynthesis TG(14:1(9Z)/20:5(5Z,8Z,11Z,14Z,17Z)/22:1(13Z)) (SMP21126); De Novo Triacylglycerol Biosynthesis TG(14:1(9Z)/20:5(5Z,8Z,11Z,14Z,17Z)/22:2(13Z,16Z)) (SMP21131)